polyphosphate metabolism in an organism or community that the file does not name
Subsystem of DP (cumbof/muODE), a genome-scale metabolic model of an organism or community that the file does not name. It holds 3 reactions and 1 gene.

- PPi + ATP ⇌ ADP + Triphosphate in the cytosol. polyphosphate kinase (EC 2.7.4.1), encoded by DS996360_1_89.
- H2O + Guanosine 5'-triphosphate,3'-diphosphate → Phosphate + H+ + Guanosine 3',5'-bis(diphosphate) in the cytosol. Guanosine 3'-diphosphate 5'-triphosphate 5'-phosphohydrolase (EC 3.6.1.40), no gene assigned.
- Phosphate + ATP → PPi + ADP in the cytosol. polyphosphate kinase (EC 2.7.4.1), encoded by DS996360_1_89.